Path2Models BMID000000142103: genome-scale metabolic model of Pasteurella multocida subsp. multocida str. 3480
Generated automatically from KEGG and MetaCyc with the SuBliMinaL Toolbox for the Path2Models project (PMID 24180668). The file also holds 841 placeholder transport steps without genes, one for each metabolite, which are not listed.

The model has 869 reactions, 1625 metabolites and 511 genes. Metabolites by compartment: intracellular 797, extracellular 795, biomass 33.
The model assigns no subsystems; reactions are grouped by the KEGG pathway of their KEGG reaction, so a group may be only a fragment of its pathway. Arrows are two-way because the pipeline did not curate directions.

Subsystems (reactions, genes):
- Purine metabolism: 83, 56
- Pyrimidine metabolism: 70, 46
- Fatty acid biosynthesis: 43, 13
- Pyruvate metabolism: 36, 37
- Amino sugar and nucleotide sugar metabolism: 36, 34
- Arginine and proline metabolism: 36, 25
- Glycolysis / Gluconeogenesis: 33, 34
- Phenylalanine, tyrosine and tryptophan biosynthesis: 29, 19
- Ubiquinone and other terpenoid-quinone biosynthesis: 28, 18
- Citrate cycle (TCA cycle): 26, 26
- Alanine, aspartate and glutamate metabolism: 26, 17
- Cysteine and methionine metabolism: 25, 15
- Glycerophospholipid metabolism: 25, 20
- Folate biosynthesis: 25, 15
- Methane metabolism: 24, 30
- One carbon pool by folate: 24, 12
- Valine, leucine and isoleucine biosynthesis: 24, 13
- Carbon fixation pathways in prokaryotes: 23, 39
- Aminoacyl-tRNA biosynthesis: 23, 25
- Pentose phosphate pathway: 22, 26
- Lipopolysaccharide biosynthesis: 21, 18
- Glycine, serine and threonine metabolism: 20, 19
- Carbon fixation in photosynthetic organisms: 19, 20
- Fructose and mannose metabolism: 19, 24
- Reactions with no subsystem: 18, 34
- Tyrosine metabolism: 17, 13
- Biotin metabolism: 17, 12
- Starch and sucrose metabolism: 16, 14
- Nitrogen metabolism: 16, 8
- Pentose and glucuronate interconversions: 15, 14
- Porphyrin and chlorophyll metabolism: 15, 14
- Glyoxylate and dicarboxylate metabolism: 14, 16
- Lysine biosynthesis: 14, 12
- Pantothenate and CoA biosynthesis: 14, 13
- Terpenoid backbone biosynthesis: 14, 10
- Peptidoglycan biosynthesis: 13, 9
- Galactose metabolism: 11, 6
- Valine, leucine and isoleucine degradation: 10, 7
- Propanoate metabolism: 10, 12
- Ascorbate and aldarate metabolism: 10, 10
- Histidine metabolism: 10, 9
- Thiamine metabolism: 10, 8
- Vitamin B6 metabolism: 10, 6
- Glutathione metabolism: 9, 11
- Selenocompound metabolism: 9, 8
- Riboflavin metabolism: 9, 6
- Nicotinate and nicotinamide metabolism: 9, 10
- Biosynthesis of unsaturated fatty acids: 8, 8
- Glycerolipid metabolism: 8, 9
- Butanoate metabolism: 7, 14
- D-Glutamine and D-glutamate metabolism: 6, 5
- Sulfur metabolism: 5, 4
- C5-Branched dibasic acid metabolism: 5, 9
- Phenylalanine metabolism: 5, 3
- Inositol phosphate metabolism: 4, 3
- Taurine and hypotaurine metabolism: 4, 4
- Ether lipid metabolism: 4, 1
- Lipoic acid metabolism: 4, 2
- Cyanoamino acid metabolism: 3, 2
- Glucosinolate biosynthesis: 3, 2
- Tryptophan metabolism: 3, 3
- Fatty acid degradation: 2, 3
- Lysine degradation: 2, 2
- Novobiocin biosynthesis: 2, 3
- Isoquinoline alkaloid biosynthesis: 2, 2
- Tropane, piperidine and pyridine alkaloid biosynthesis: 2, 2
- D-Alanine metabolism: 2, 2
- Streptomycin biosynthesis: 2, 2
- alpha-Linolenic acid metabolism: 2, 1
- Chloroalkane and chloroalkene degradation: 2, 1
- Naphthalene degradation: 2, 1
- Biosynthesis of siderophore group nonribosomal peptides: 1, 1
- Benzoxazinoid biosynthesis: 1, 1
- Polyketide sugar unit biosynthesis: 1, 1
- Biosynthesis of vancomycin group antibiotics: 1, 1
- Benzoate degradation: 1, 1
- Dioxin degradation: 1, 1
- Xylene degradation: 1, 1
- Tetracycline biosynthesis: 1, 4
- Aflatoxin biosynthesis: 1, 4
- Fatty acid elongation: 1, 4
- Linoleic acid metabolism: 1, 1
- Arachidonic acid metabolism: 1, 1
- Zeatin biosynthesis: 1, 1
- Biosynthesis of ansamycins: 1, 2
- Phosphonate and phosphinate metabolism: 1, 1
- Caprolactam degradation: 1, 1
- Toluene degradation: 1, 1
- Aminobenzoate degradation: 1, 1

Biomass reaction BIOMASS_REACTION: glycine + L-tyrosine zwitterion + L-aspartate(1-) + L-lysinium(1+) + L-threonine zwitterion + L-isoleucine zwitterion + L-leucine zwitterion + L-valine zwitterion + L-argininium(1+) + L-asparagine zwitterion + glutamate(1-) + L-glutamine zwitterion + L-proline + L-histidine zwitterion + L-alanine zwitterion + L-serine + L-cysteine zwitterion + L-methionine zwitterion + L-phenylalanine + L-tryptophan zwitterion + AMP + GMP(3-) + CMP + UMP(2-) + dAMP + dGMP(2-) + dCMP(2-) + dTMP + glycogen + ATP => ADP + phosphate + biomass